AGORA2 Staphylococcus aureus subsp aureus ECT R 2: Urea cycle
Organism: Staphylococcus aureus subsp aureus ECT R 2
6 reactions and 7 genes.

1. N-acetylglutamate synthase (ACGS), EC 2.3.1.1
   Acetyl-CoA + L-glutamate → N-acetyl-L-glutamate(2-) + CoA + H+  (cytosol)
   Genes: 889933.4.144_19_1.peg or 889933.4.144_19_1.peg

2. Acetylornithine deacetylase, reversible (ACODAr), EC 3.5.1.14, 3.5.1.16
   N(2)-acetyl-L-ornithine + H2O ⇌ Acetate + Ornithine  (cytosol)
   Genes: 889933.4.146.peg or 889933.4.793_16.peg

3. ornithine carbamoyltransferase (OCBT), EC 2.1.3.3
   Carbamoyl phosphate + Ornithine ⇌ L-citrulline + H+ + phosphate  (cytosol)
   Genes: 889933.4.1002_21.peg or 889933.4.2413_21.peg

4. N-acetyl-g-glutamyl-phosphate reductase (AGPR), EC 1.2.1.38
   2-acetamido-5-oxopentanoate + NADP+ + phosphate ⇌ N-acetyl-L-gamma-glutamyl phosphate(3-) + H+ + NADPH  (cytosol)
   Genes: 889933.4.143.peg

5. Arginase (ARGN), EC 3.5.3.1
   L-arginine + H2O → Ornithine + Urea  (cytosol)
   Genes: ECTR2_RS10740

6. Spermidine Synthase (SPMS), EC 2.5.1.16
   S-Adenosylmethioninamine + Putrescine → 5-Methylthioadenosine + H+ + Spermidine  (cytosol)